blankName (saracardoso/Metabolic_Models): Folate metabolism
Organism: Homo sapiens
62 reactions and 18 genes.

1. MAR03925, EC 1.5.1.34
   dihydrobiopterin + H+ + NADH ⇌ NAD+ + tetrahydrobiopterin  (cytosol)
   Genes: QDPR
   Evidence: PMID 7317032

2. MAR04654, EC 1.5.1.3
   folate + NADH ⇌ dihydrofolate + NAD+  (cytosol)
   Genes: DHFR2 or DHFR
   Evidence: PMID 15153070, 1631094, 6882460

3. MAR04332, EC 1.5.1.3
   dihydrofolate + H+ + NADH ⇌ NAD+ + THF  (cytosol)
   Genes: DHFR2 or DHFR
   Evidence: PMID 15153070, 1631094, 6882460

4. MAR03972
   formaldehyde + THF → 5,10-methylene-THF + H2O  (cytosol) Closed in the default model.

5. MAR04442, EC 1.5.1.5
   5,10-methenyl-THF + NADPH ⇌ 5,10-methylene-THF + NADP+  (cytosol)
   Genes: MTHFD1
   Evidence: PMID 12937168, 14597174, 15033905, 16171773, 23838, 3053686, 8218174

6. MAR04446, EC 1.5.1.20
   5,10-methylene-THF + 2 H+ + NADPH → 5-methyl-THF + NADP+  (cytosol)
   Genes: MTHFR
   Evidence: PMID 7920641

7. MAR04448, EC 1.5.1.20
   5,10-methylene-THF + 2 H+ + NADH → 5-methyl-THF + NAD+  (cytosol)
   Genes: MTHFR
   Evidence: PMID 1119805, 2383427

8. MAR04333, EC 1.5.1.3
   dihydrofolate + H+ + NADPH ⇌ NADP+ + THF  (cytosol)
   Genes: DHFR2 or DHFR
   Evidence: PMID 15153070, 16171773, 1631094, 6882460, 962851

9. MAR04338, EC 3.5.4.9, 6.3.4.3
   ATP + formate + THF → 10-formyl-THF + ADP + Pi  (cytosol)
   Genes: MTHFD1
   Evidence: PMID 12024029, 16171773, 3053686 Closed in the default model.

10. MAR04336, EC 1.5.1.6
   10-formyl-THF + H2O + NADP+ → CO2 + H+ + NADPH + THF  (cytosol)
   Genes: ALDH1L2 or ALDH1L1
   Evidence: PMID 10204077, 12065246, 2733692, 3196754 Closed in the default model.

11. MAR08108, EC 6.3.2.17
   4 ATP + 4 glutamate + THF → 4 ADP + 4 H+ + pentaglutamyl-folate(THF) + 4 Pi  (cytosol)
   Genes: FPGS Closed in the default model.

12. MAR08109, EC 6.3.2.17
   ATP + glutamate + pentaglutamyl-folate(THF) → ADP + H+ + hexaglutamyl-folate(THF) + Pi  (cytosol)
   Genes: FPGS Closed in the default model.

13. MAR08110, EC 6.3.2.17
   ATP + glutamate + hexaglutamyl-folate(THF) → ADP + H+ + heptaglutamyl-folate(THF) + Pi  (cytosol)
   Genes: FPGS Closed in the default model.

14. MAR04503, EC 3.5.4.9
   10-formyl-THF + H+ ⇌ 5,10-methenyl-THF + H2O  (cytosol)
   Genes: MTHFD1
   Evidence: PMID 12937168, 16171773, 3053686

15. MAR03929, EC 4.3.1.4
   5,10-methenyl-THF + NH3 → 5-formiminotetrahydrofolate + H+  (cytosol)
   Genes: FTCD
   Evidence: PMID 10673422, 10773664, 14697341, 15272307, 7050870 Closed in the default model.

16. MAR08144, EC 1.5.1.5
   5,10-methenyl-THF + NADH → 5,10-methylene-THF + NAD+  (cytosol)
   Genes: MTHFD1 Closed in the default model.

17. MAR07908, EC 6.3.2.17
   10-formyl-THF + 4 ATP + 4 glutamate → 10-formyl-THF-glu(5) + 4 ADP + 4 H+ + 4 Pi  (cytosol)
   Genes: FPGS Closed in the default model.

18. MAR07910, EC 6.3.2.17
   10-formyl-THF-glu(5) + ATP + glutamate → 10-formyl-THF-glu(6) + ADP + H+ + Pi  (cytosol)
   Genes: FPGS Closed in the default model.

19. MAR07912, EC 6.3.2.17
   10-formyl-THF-glu(6) + ATP + glutamate → 10-formyl-THF-glu(7) + ADP + H+ + Pi  (cytosol)
   Genes: FPGS Closed in the default model.

20. MAR04655, EC 1.5.1.3
   folate + NADPH ⇌ dihydrofolate + NADP+  (cytosol)
   Genes: DHFR2 or DHFR
   Evidence: PMID 15153070, 16171773, 1631094, 4396284, 6882460, 962851

21. MAR08105, EC 6.3.2.17
   4 ATP + dihydrofolate + 4 glutamate → 4 ADP + 4 H+ + pentaglutamyl-folate(DHF) + 4 Pi  (cytosol)
   Genes: FPGS Closed in the default model.

22. MAR08106, EC 6.3.2.17
   ATP + glutamate + pentaglutamyl-folate(DHF) → ADP + H+ + hexaglutamyl-folate(DHF) + Pi  (cytosol)
   Genes: FPGS Closed in the default model.

23. MAR08107, EC 6.3.2.17
   ATP + glutamate + hexaglutamyl-folate(DHF) → ADP + H+ + heptaglutamyl-folate(DHF) + Pi  (cytosol)
   Genes: FPGS Closed in the default model.

24. MAR04656, EC 1.5.1.3
   folate + NADPH → dihydrofolate + NADP+  (mitochondria)
   Genes: DHFR2 or DHFR
   Evidence: PMID 15153070, 16171773, 1631094, 4396284, 6882460, 962851

25. MAR04335, EC 1.5.1.3
   dihydrofolate + H+ + NADPH ⇌ NADP+ + THF  (mitochondria)
   Genes: DHFR2 or DHFR
   Evidence: PMID 15153070, 16171773, 1631094, 6882460, 962851

26. MAR03923, EC 1.8.1.4, 2.1.2.10
   glycine + NAD+ + THF → 5,10-methylene-THF + CO2 + H+ + NADH + NH3  (mitochondria)
   Genes: DLD and GCSH and AMT and GLDC
   Evidence: PMID 7916605

27. MAR04340, EC 3.5.4.9, 6.3.4.3
   ATP + formate + THF → 10-formyl-THF + ADP + Pi  (mitochondria)
   Genes: MTHFD2 or MTHFD1L or MTHFD2L
   Evidence: PMID 12024029, 16171773, 3053686 Closed in the default model.

28. MAR04505, EC 3.5.4.9
   10-formyl-THF + H+ → 5,10-methenyl-THF + H2O  (mitochondria)
   Genes: MTHFD2 or MTHFD1L or MTHFD2L
   Evidence: PMID 12937168, 16171773, 3053686 Closed in the default model.

29. MAR04440, EC 1.5.1.15
   5,10-methenyl-THF + NADH → 5,10-methylene-THF + NAD+  (mitochondria)
   Genes: MTHFD2 or MTHFD2L
   Evidence: PMID 12024029, 1392622, 16171773, 3258307, 8218174 Closed in the default model.

30. MAR04444, EC 1.5.1.5
   5,10-methenyl-THF + NADPH → 5,10-methylene-THF + NADP+  (mitochondria)
   Genes: MTHFD2 or MTHFD1 or MTHFD1L
   Evidence: PMID 12937168, 14597174, 15033905, 16171773, 23838, 3053686, 8218174 Closed in the default model.

31. MAR04665, EC 2.1.2.10
   5,10-methenyl-THF + H2O → 5-formyl-THF + H+  (mitochondria)
   Genes: DLD and GCSH and AMT and GLDC
   Evidence: PMID 7916605

32. MAR04666, EC 6.3.3.2
   5-formyl-THF + ATP → 5,10-methenyl-THF + ADP + Pi  (mitochondria)
   Genes: MTHFS
   Evidence: PMID 12207015, 12764149, 8522195

33. MAR07909, EC 6.3.2.17
   10-formyl-THF + 4 ATP + 4 glutamate → 10-formyl-THF-glu(5) + 4 ADP + 4 H+ + 4 Pi  (mitochondria)
   Genes: FPGS Closed in the default model.

34. MAR07911, EC 6.3.2.17
   10-formyl-THF-glu(5) + ATP + glutamate → 10-formyl-THF-glu(6) + ADP + H+ + Pi  (mitochondria)
   Genes: FPGS Closed in the default model.

35. MAR07913, EC 6.3.2.17
   10-formyl-THF-glu(6) + ATP + glutamate → 10-formyl-THF-glu(7) + ADP + H+ + Pi  (mitochondria)
   Genes: FPGS Closed in the default model.

36. MAR08115, EC 6.3.2.17
   4 ATP + 4 glutamate + THF → 4 ADP + 4 H+ + pentaglutamyl-folate(THF) + 4 Pi  (mitochondria)
   Genes: FPGS Closed in the default model.

37. MAR08116, EC 6.3.2.17
   ATP + glutamate + pentaglutamyl-folate(THF) → ADP + H+ + hexaglutamyl-folate(THF) + Pi  (mitochondria)
   Genes: FPGS Closed in the default model.

38. MAR08117, EC 6.3.2.17
   ATP + glutamate + hexaglutamyl-folate(THF) → ADP + H+ + heptaglutamyl-folate(THF) + Pi  (mitochondria)
   Genes: FPGS Closed in the default model.

39. MAR08112, EC 6.3.2.17
   4 ATP + dihydrofolate + 4 glutamate → 4 ADP + 4 H+ + pentaglutamyl-folate(DHF) + 4 Pi  (mitochondria)
   Genes: FPGS Closed in the default model.

40. MAR08113, EC 6.3.2.17
   ATP + glutamate + pentaglutamyl-folate(DHF) → ADP + H+ + hexaglutamyl-folate(DHF) + Pi  (mitochondria)
   Genes: FPGS Closed in the default model.

41. MAR08114, EC 6.3.2.17
   ATP + glutamate + hexaglutamyl-folate(DHF) → ADP + H+ + heptaglutamyl-folate(DHF) + Pi  (mitochondria)
   Genes: FPGS Closed in the default model.

42. MAR09726, EC 2.1.2.5
   5-formyl-THF + glutamate → H+ + THF + N-formyl-L-glutamate  (cytosol)
   Genes: FTCD Closed in the default model.

43. MAR07922, EC 3.4.19.9
   10-formyl-THF-glu(7) + H2O → 10-formyl-THF-glu(6) + glutamate  (extracellular)
   Genes: GGH Closed in the default model.

44. MAR07921, EC 3.4.19.9
   10-formyl-THF-glu(6) + H2O → 10-formyl-THF-glu(5) + glutamate  (extracellular)
   Genes: GGH Closed in the default model.

45. MAR07920, EC 3.4.19.9
   10-formyl-THF-glu(5) + 4 H2O → 10-formyl-THF + 4 glutamate  (extracellular)
   Genes: GGH Closed in the default model.

46. MAR07925, EC 3.4.19.9
   10-formyl-THF-glu(7) + H2O → 10-formyl-THF-glu(6) + glutamate  (lysosome)
   Genes: GGH Closed in the default model.

47. MAR07919, EC 3.4.19.9
   10-formyl-THF-glu(6) + H2O → 10-formyl-THF-glu(5) + glutamate  (lysosome)
   Genes: GGH Closed in the default model.

48. MAR07916, EC 3.4.19.9
   10-formyl-THF-glu(5) + 4 H2O → 10-formyl-THF + 4 glutamate  (lysosome)
   Genes: GGH Closed in the default model.

49. MAR08139, EC 3.4.19.9
   H2O + heptaglutamyl-folate(DHF) → glutamate + hexaglutamyl-folate(DHF)  (extracellular)
   Genes: GGH

50. MAR08135, EC 3.4.19.9
   H2O + hexaglutamyl-folate(DHF) → glutamate + pentaglutamyl-folate(DHF)  (extracellular)
   Genes: GGH

51. MAR08129, EC 3.4.19.9
   4 H2O + pentaglutamyl-folate(DHF) → dihydrofolate + 4 glutamate  (extracellular)
   Genes: GGH

52. MAR08140, EC 3.4.19.9
   H2O + heptaglutamyl-folate(DHF) → glutamate + hexaglutamyl-folate(DHF)  (lysosome)
   Genes: GGH Closed in the default model.

53. MAR08136, EC 3.4.19.9
   H2O + hexaglutamyl-folate(DHF) → glutamate + pentaglutamyl-folate(DHF)  (lysosome)
   Genes: GGH Closed in the default model.

54. MAR08130, EC 3.4.19.9
   4 H2O + pentaglutamyl-folate(DHF) → dihydrofolate + 4 glutamate  (lysosome)
   Genes: GGH Closed in the default model.

55. MAR08141, EC 3.4.19.9
   H2O + heptaglutamyl-folate(THF) → glutamate + hexaglutamyl-folate(THF)  (extracellular)
   Genes: GGH Closed in the default model.

56. MAR08137, EC 3.4.19.9
   H2O + hexaglutamyl-folate(THF) → glutamate + pentaglutamyl-folate(THF)  (extracellular)
   Genes: GGH Closed in the default model.

57. MAR08132, EC 3.4.19.9
   4 H2O + pentaglutamyl-folate(THF) → 4 glutamate + THF  (extracellular)
   Genes: GGH Closed in the default model.

58. MAR08142, EC 3.4.19.9
   H2O + heptaglutamyl-folate(THF) → glutamate + hexaglutamyl-folate(THF)  (lysosome)
   Genes: GGH Closed in the default model.

59. MAR08138, EC 3.4.19.9
   H2O + hexaglutamyl-folate(THF) → glutamate + pentaglutamyl-folate(THF)  (lysosome)
   Genes: GGH Closed in the default model.

60. MAR08133, EC 3.4.19.9
   4 H2O + pentaglutamyl-folate(THF) → 4 glutamate + THF  (lysosome)
   Genes: GGH Closed in the default model.

61. MAR08143, EC 6.3.3.2
   5-formyl-THF + ATP → 5,10-methenyl-THF + ADP + Pi  (cytosol)
   Genes: MTHFS

62. MAR08758, EC 1.5.1.6
   formate + NAD+ → CO2 + NADH  (cytosol)
   Genes: ALDH1L2 or ALDH1L1 Closed in the default model.